One subsystem of EMBL GEMs Prevotella multisaccharivorax DSM 17128, a genome-scale metabolic model of Prevotella multisaccharivorax DSM 17128: 52 reactions and 16 genes.
The model file names no subsystems; reactions are grouped by the subsystem or pathway that their identifiers have in BiGG, VMH, KEGG or MetaCyc, so a group may be only a fragment of its pathway.

- H+ [extracellular space] + 2-Phosphoglycolate [extracellular space] ⇌ 2-Phosphoglycolate [cytosol] + H+ [cytosol]. 2 Phosphoglycolate transport inout via proton symport, no gene assigned.
- 3'-AMP [extracellular space] + H+ [extracellular space] ⇌ H+ [cytosol] + 3'-AMP [cytosol]. 3  AMP transport inout via proton symport, no gene assigned.
- 3'-cmp [extracellular space] + H+ [extracellular space] ⇌ H+ [cytosol] + 3'-cmp [cytosol]. 3  CMP transport in via proton symport, no gene assigned.
- 3'-GMP [extracellular space] + H+ [extracellular space] ⇌ H+ [cytosol] + 3'-GMP [cytosol]. Guanosine 3  phsophate transport inout via proton symport, no gene assigned.
- 3'-UMP [extracellular space] + H+ [extracellular space] ⇌ H+ [cytosol] + 3'-UMP [cytosol]. 3  UMP transport in via proton symport, no gene assigned.
- H+ [extracellular space] + 6-Phospho-D-gluconate [extracellular space] ⇌ 6-Phospho-D-gluconate [cytosol] + H+ [cytosol]. 6 Phospho D gluconate transport inout via proton symport, no gene assigned.
- Adenosine [extracellular space] + H+ [extracellular space] → Adenosine [cytosol] + H+ [cytosol]. Adenosine transport in via proton symport, encoded by WP_007574307.1.
- L-Arabinose [extracellular space] + H+ [extracellular space] ⇌ L-Arabinose [cytosol] + H+ [cytosol]. L-arabinose transport via proton symport, encoded by WP_007575310.1.
- L-Asparagine [extracellular space] + H+ [extracellular space] ⇌ L-Asparagine [cytosol] + H+ [cytosol]. L asparagine reversible transport via proton symport, encoded by WP_007573199.1.
- L-Aspartate [extracellular space] + H+ [extracellular space] ⇌ L-Aspartate [cytosol] + H+ [cytosol]. L aspartate reversible transport via proton symport, encoded by WP_007573199.1.
- ATP [cytosol] + Calcium [cytosol] + H2O [cytosol] → ADP [cytosol] + H+ [cytosol] + Phosphate [cytosol] + Calcium [extracellular space]. Calcium efflux  via ABC system (EC 3.6.3, 3.6.3.8), encoded by WP_007572816.1.
- ATP [cytosol] + Cadmium [cytosol] + H2O [cytosol] → ADP [cytosol] + H+ [cytosol] + Phosphate [cytosol] + Cadmium [extracellular space]. Cadmium transport out via ABC system (EC 3.6.3.46), encoded by WP_007573417.1.
- ATP [cytosol] + H2O [cytosol] + Cellulose (n=6 repeating units) [extracellular space] → ADP [cytosol] + H+ [cytosol] + Phosphate [cytosol] + Cellulose (n=6 repeating units) [cytosol]. Oligo-cellulose (6) transport via ABC system, no gene assigned.
- ATP [cytosol] + H2O [cytosol] + Choline sulfate [extracellular space] → ADP [cytosol] + H+ [cytosol] + Phosphate [cytosol] + Choline sulfate [cytosol]. Choline sulfate transport in via ABC system, no gene assigned.
- CoA [extracellular space] ⇌ CoA [cytosol]. COAt, no gene assigned.
- Cytosine [extracellular space] + H+ [extracellular space] → Cytosine [cytosol] + H+ [cytosol]. Cytosine transport in via proton symport, no gene assigned.
- ATP [cytosol] + Cu2+ [cytosol] + H2O [cytosol] → ADP [cytosol] + H+ [cytosol] + Phosphate [cytosol] + Cu2+ [extracellular space]. Copper export via ATPase (EC 3.6.3.4), encoded by WP_007576078.1.
- Cys-Gly [extracellular space] + H+ [extracellular space] → Cys-Gly [cytosol] + H+ [cytosol]. Cys Gly transport in via symport, no gene assigned.
- Cytidine [extracellular space] + H+ [extracellular space] → Cytidine [cytosol] + H+ [cytosol]. Cytidine transport in via proton symport, encoded by WP_007574307.1.
- D-Alanine [extracellular space] + H+ [extracellular space] ⇌ D-Alanine [cytosol] + H+ [cytosol]. D-alanine transport via proton symport, encoded by WP_007573189.1.
- Dodecanoate (n-C12:0) [periplasm] + H+ [periplasm] → Dodecanoate (n-C12:0) [cytosol] + H+ [cytosol]. Dodecanoate transport via proton symport, no gene assigned.
- H+ [extracellular space] + D-Serine [extracellular space] ⇌ H+ [cytosol] + D-Serine [cytosol]. D-serine transport via proton symport, encoded by WP_007573189.1.
- ATP [cytosol] + H2O [cytosol] + Fe2+ [extracellular space] → ADP [cytosol] + Fe2+ [cytosol] + H+ [cytosol] + Phosphate [cytosol]. Iron (II) transport via ABC system, encoded by WP_007573501.1 or WP_040558697.1.
- D-Galactose [extracellular space] + H+ [extracellular space] → D-Galactose [cytosol] + H+ [cytosol]. D galactose transport in via proton symport, encoded by WP_007574612.1.
- Phosphoenolpyruvate [cytosol] + Galactitol [extracellular space] → Galactitol 1-phosphate [cytosol] + Pyruvate [cytosol]. Galactitol transport via PEP:Pyr PTS, no gene assigned.
- ATP [cytosol] + H2O [cytosol] + Beta-1,3/1,4-glucan (Barley, n=6, Glc beta1->3,4 Glc) [extracellular space] → ADP [cytosol] + H+ [cytosol] + Phosphate [cytosol] + Beta-1,3/1,4-glucan (Barley, n=6, Glc beta1->3,4 Glc) [cytosol]. Glucan transport via ATP transporter, no gene assigned.
- ATP [cytosol] + H2O [cytosol] + Beta-1,3/1,4-glucan (Barley, n=4, Glc beta1->3,4 Glc) [extracellular space] → ADP [cytosol] + H+ [cytosol] + Phosphate [cytosol] + Beta-1,3/1,4-glucan (Barley, n=4, Glc beta1->3,4 Glc) [cytosol]. Glucan transport via ATP transporter, no gene assigned.
- Glycerol [extracellular space] → Glycerol [cytosol]. Glycerol transport via uniport (facilitated diffusion), encoded by WP_007573407.1.
- H+ [periplasm] + Hexadecanoate (n-C16:0) [periplasm] → H+ [cytosol] + Hexadecanoate (n-C16:0) [cytosol]. Hexadecanoate transport via proton symport, no gene assigned.
- H+ [extracellular space] + Inosine [extracellular space] → H+ [cytosol] + Inosine [cytosol]. Inosine transport in via proton symport, encoded by WP_007574307.1.
- ATP [cytosol] + H2O [cytosol] + Laminaribiose [extracellular space] → ADP [cytosol] + H+ [cytosol] + Phosphate [cytosol] + Laminaribiose [cytosol]. Laminoribiose transport via ABC-transporter, no gene assigned.
- H+ [extracellular space] + L-Malate [extracellular space] ⇌ H+ [cytosol] + L-Malate [cytosol]. L malate reversible transport via proton symport, encoded by WP_007573199.1.
- ATP [cytosol] + H2O [cytosol] + Maltoheptaose [extracellular space] → ADP [cytosol] + H+ [cytosol] + Maltoheptaose [cytosol] + Phosphate [cytosol]. MALTHPabc, no gene assigned.
- ATP [cytosol] + H2O [cytosol] + Mannotetraose [extracellular space] → ADP [cytosol] + H+ [cytosol] + Phosphate [cytosol] + Mannotetraose [cytosol]. Mannotetraose transport via ABC transporter, no gene assigned.
- ATP [cytosol] + H2O [cytosol] + Magnesium [extracellular space] → ADP [cytosol] + H+ [cytosol] + Magnesium [cytosol] + Phosphate [cytosol]. Magnesium transport via ABC system (EC 3.6.3.2), encoded by WP_007575863.1.
- H+ [extracellular space] + Mn2+ [extracellular space] → H+ [cytosol] + Mn2+ [cytosol]. Manganese transport in via proton symport, encoded by WP_007575485.1.
- ATP [cytosol] + H2O [cytosol] + Nickel [extracellular space] → ADP [cytosol] + H+ [cytosol] + Nickel [cytosol] + Phosphate [cytosol]. Nickel transport via ABC system (EC 3.6.3.24), no gene assigned.
- H+ [periplasm] + Undecaprenyl diphosphate galactose-rhamnose-mannose-abequose-acetyl [cytosol] → H+ [cytosol] + Undecaprenyl diphosphate galactose-rhamnose-mannose-abequose-acetyl [periplasm]. O-antigen unit (O5) translocase, no gene assigned.
- Undecaprenyl diphosphate galactose-rhamnose-mannose-abequose-acetyl [periplasm] → Undecaprenyl diphosphate galactose-rhamnose-mannose-abequose-acetyl [extracellular space]. O-antigen unit (O5) translocase, no gene assigned.
- H+ [periplasm] + Octadecanoate (n-C18:0) [periplasm] → H+ [cytosol] + Octadecanoate (n-C18:0) [cytosol]. Octadecanoate transport via proton symport, no gene assigned.
- H+ [periplasm] + Octadecenoate (n-C18:1) [periplasm] → H+ [cytosol] + Octadecenoate (n-C18:1) [cytosol]. Octadecenoate transport via proton symport, no gene assigned.
- 3 Sodium [extracellular space] + Phosphate [extracellular space] → 3 Sodium [cytosol] + Phosphate [cytosol]. Phosphate transport in/out via three Na+ symporter, encoded by WP_007573010.1.
- H+ [extracellular space] + Sulfate [extracellular space] → H+ [cytosol] + Sulfate [cytosol]. Sulfate transport in via proton symport, encoded by WP_007573960.1.
- H+ [extracellular space] + Thymidine [extracellular space] → H+ [cytosol] + Thymidine [cytosol]. Thymidine transport in via proton symport, encoded by WP_007574307.1.
- H+ [extracellular space] + Thymine [extracellular space] ⇌ H+ [cytosol] + Thymine [cytosol]. Thymine transport inout via proton symport, no gene assigned.
- H+ [extracellular space] + Tetradecanoate (n-C14:0) [extracellular space] → H+ [cytosol] + Tetradecanoate (n-C14:0) [cytosol]. Tetradecanoate transport via proton symport, no gene assigned.
- H+ [periplasm] + Tetradecanoate (n-C14:0) [periplasm] → H+ [cytosol] + Tetradecanoate (n-C14:0) [cytosol]. Tetradecanoate transport via proton symport, no gene assigned.
- ATP [cytosol] + H2O [cytosol] + Xylotriose [extracellular space] → ADP [cytosol] + H+ [cytosol] + Phosphate [cytosol] + Xylotriose [cytosol]. Xylotriose ABC transport, no gene assigned.
- ATP [cytosol] + H2O [cytosol] + Xylan (4 backbone units, 1 glcur side chain) [extracellular space] → ADP [cytosol] + H+ [cytosol] + Phosphate [cytosol] + Xylan (4 backbone units, 1 glcur side chain) [cytosol]. Oligo-xylan ABC transport, no gene assigned.
- ATP [cytosol] + H2O [cytosol] + Xylobiose [extracellular space] → ADP [cytosol] + H+ [cytosol] + Phosphate [cytosol] + Xylobiose [cytosol]. Xylobiose ABC transport, no gene assigned.
- H+ [extracellular space] + D-Xylose [extracellular space] → H+ [cytosol] + D-Xylose [cytosol]. D-xylose transport in via proton symport, encoded by WP_007575495.1.
- ATP [cytosol] + H2O [cytosol] + Zinc [extracellular space] → ADP [cytosol] + H+ [cytosol] + Phosphate [cytosol] + Zinc [cytosol]. Zinc transport via ABC system (EC 3.6.3.5), no gene assigned.

Genes: WP_007574307.1, WP_007575310.1, WP_007573199.1, WP_007572816.1, WP_007573417.1, WP_007576078.1, WP_007573189.1, WP_007573501.1, WP_040558697.1, WP_007574612.1, WP_007573407.1, WP_007575863.1, WP_007575485.1, WP_007573010.1, WP_007573960.1, WP_007575495.1

Subsystem: Transport